Pathway: Biosynthesis of secondary metabolites - Nocardia farcinica NCTC11134 (part 1 of 3)
KEGG pathway nfr01110
Organism: Nocardia farcinica NCTC11134 (Prokaryotes > Bacteria > Actinomycetota > Nocardia)
The steps and any description are KEGG's general ones. This genome's genes are matched to them by orthology.
Only part of this genome's gene assignments is listed here.
Class: Pathway map

## Valine/isoleucine biosynthesis, pyruvate => valine / 2-oxobutanoate => isoleucine (module M00019, complete in this genome)
1. Pyruvate <=> (S)-2-Acetolactate. (S)-2-Acetolactate + CO2 <=> 2 Pyruvate (R00226, EC 2.2.1.6). Catalysed by acetolactate synthase I/II/III large subunit: ilvB1_1 (ERS450000_01074), ilvG (ERS450000_04343), ilvI (ERS450000_04832), ilvB1_2 (ERS450000_05678); acetolactate synthase I/III small subunit: ilvH (ERS450000_05679).
2. (S)-2-Acetolactate <=> 3-Hydroxy-3-methyl-2-oxobutanoic acid (R05071, EC 1.1.1.86). Catalysed by ketol-acid reductoisomerase: ilvC (ERS450000_05680).
3. 3-Hydroxy-3-methyl-2-oxobutanoic acid <=> (R)-2,3-Dihydroxy-3-methylbutanoate. (R)-2,3-Dihydroxy-3-methylbutanoate + NADP+ <=> 3-Hydroxy-3-methyl-2-oxobutanoic acid + NADPH + H+ (R04440, EC 1.1.1.86). Catalysed by ketol-acid reductoisomerase: ilvC.
  Alternative to steps 2-3: (S)-2-Acetolactate => (R)-2,3-Dihydroxy-3-methylbutanoate. (R)-2,3-Dihydroxy-3-methylbutanoate + NADP+ <=> (S)-2-Acetolactate + NADPH + H+ (R04439, EC 1.1.1.86). Catalysed by ketol-acid reductoisomerase: ilvC.
4. (R)-2,3-Dihydroxy-3-methylbutanoate <=> 3-Methyl-2-oxobutanoic acid. (R)-2,3-Dihydroxy-3-methylbutanoate <=> 3-Methyl-2-oxobutanoic acid + H2O (R04441, EC 4.2.1.9). Catalysed by dihydroxy-acid dehydratase: ilvD_1 (ERS450000_01719), ilvD_2 (ERS450000_02936), ilvD_3 (ERS450000_05676).
5. 3-Methyl-2-oxobutanoic acid <=> L-Valine. L-Valine + 2-Oxoglutarate <=> 3-Methyl-2-oxobutanoic acid + L-Glutamate (R01214, EC 2.6.1.42). Catalysed by branched-chain amino acid aminotransferase: ilvE_1 (ERS450000_02417), ilvE_2 (ERS450000_03923).
6. New starting compound: 2-Oxobutanoate <=> (S)-2-Aceto-2-hydroxybutanoate. Pyruvate + 2-Oxobutanoate <=> (S)-2-Aceto-2-hydroxybutanoate + CO2 (R08648, EC 2.2.1.6). Catalysed by acetolactate synthase I/II/III large subunit: ilvB1_1, ilvG, ilvI, ilvB1_2; acetolactate synthase I/III small subunit: ilvH.
7. (S)-2-Aceto-2-hydroxybutanoate <=> (R)-3-Hydroxy-3-methyl-2-oxopentanoate (R05069, EC 1.1.1.86). Catalysed by ketol-acid reductoisomerase: ilvC.
8. (R)-3-Hydroxy-3-methyl-2-oxopentanoate <=> (R)-2,3-Dihydroxy-3-methylpentanoate. (R)-2,3-Dihydroxy-3-methylpentanoate + NADP+ <=> (R)-3-Hydroxy-3-methyl-2-oxopentanoate + NADPH + H+ (R05068, EC 1.1.1.86). Catalysed by ketol-acid reductoisomerase: ilvC.
9. (R)-2,3-Dihydroxy-3-methylpentanoate <=> (S)-3-Methyl-2-oxopentanoic acid. (R)-2,3-Dihydroxy-3-methylpentanoate <=> (S)-3-Methyl-2-oxopentanoic acid + H2O (R05070, EC 4.2.1.9). Catalysed by dihydroxy-acid dehydratase: ilvD_1, ilvD_2, ilvD_3.
10. (S)-3-Methyl-2-oxopentanoic acid <=> L-Isoleucine. L-Isoleucine + 2-Oxoglutarate <=> (S)-3-Methyl-2-oxopentanoic acid + L-Glutamate (R02199, EC 2.6.1.42). Catalysed by branched-chain amino acid aminotransferase: ilvE_1, ilvE_2.

## Histidine biosynthesis, PRPP => histidine (module M00026, complete in this genome)
1. 5-Phospho-alpha-D-ribose 1-diphosphate <=> 1-(5-Phospho-D-ribosyl)-ATP. 1-(5-Phospho-D-ribosyl)-ATP + Diphosphate <=> ATP + 5-Phospho-alpha-D-ribose 1-diphosphate (R01071, EC 2.4.2.17). Catalysed by ATP phosphoribosyltransferase: hisG_1 (ERS450000_00886), hisG_2 (ERS450000_06103).
2. 1-(5-Phospho-D-ribosyl)-ATP <=> Phosphoribosyl-AMP. 1-(5-Phospho-D-ribosyl)-ATP + H2O <=> Phosphoribosyl-AMP + Diphosphate (R04035, EC 3.6.1.31). Catalysed by phosphoribosyl-ATP pyrophosphohydrolase: hisE (ERS450000_00885).
3. Phosphoribosyl-AMP <=> 5-(5-Phospho-D-ribosylaminoformimino)-1-(5-phosphoribosyl)-imidazole-4-carboxamide. Phosphoribosyl-AMP + H2O <=> 5-(5-Phospho-D-ribosylaminoformimino)-1-(5-phosphoribosyl)-imidazole-4-carboxamide (R04037, EC 3.5.4.19). Catalysed by phosphoribosyl-AMP cyclohydrolase: ERS450000_02259.
4. 5-(5-Phospho-D-ribosylaminoformimino)-1-(5-phosphoribosyl)-imidazole-4-carboxamide <=> N-(5'-Phospho-D-1'-ribulosylformimino)-5-amino-1-(5''-phospho-D-ribosyl)-4-imidazolecarboxamide (R04640, EC 5.3.1.16). Catalysed by phosphoribosyl isomerase A: priA_2 (ERS450000_02263).
5. N-(5'-Phospho-D-1'-ribulosylformimino)-5-amino-1-(5''-phospho-D-ribosyl)-4-imidazolecarboxamide <=> D-erythro-1-(Imidazol-4-yl)glycerol 3-phosphate. N-(5'-Phospho-D-1'-ribulosylformimino)-5-amino-1-(5''-phospho-D-ribosyl)-4-imidazolecarboxamide + L-Glutamine <=> D-erythro-1-(Imidazol-4-yl)glycerol 3-phosphate + 1-(5'-Phosphoribosyl)-5-amino-4-imidazolecarboxamide + L-Glutamate (R04558, EC 4.3.2.10). Catalysed by imidazole glycerol-phosphate synthase subunit HisF: hisF (ERS450000_02261); imidazole glycerol-phosphate synthase subunit HisH: hisH (ERS450000_02265).
6. D-erythro-1-(Imidazol-4-yl)glycerol 3-phosphate <=> 3-(Imidazol-4-yl)-2-oxopropyl phosphate. D-erythro-1-(Imidazol-4-yl)glycerol 3-phosphate <=> 3-(Imidazol-4-yl)-2-oxopropyl phosphate + H2O (R03457, EC 4.2.1.19). Catalysed by imidazoleglycerol-phosphate dehydratase: hisB (ERS450000_02266).
7. 3-(Imidazol-4-yl)-2-oxopropyl phosphate <=> L-Histidinol phosphate. L-Histidinol phosphate + 2-Oxoglutarate <=> 3-(Imidazol-4-yl)-2-oxopropyl phosphate + L-Glutamate (R03243, EC 2.6.1.9). Catalysed by histidinol-phosphate aminotransferase: hisC (ERS450000_02267), cobD (ERS450000_02528), pat_1 (ERS450000_04006), pat_2 (ERS450000_04340).
8. L-Histidinol phosphate <=> L-Histidinol. L-Histidinol phosphate + H2O <=> L-Histidinol + Orthophosphate (R03013, EC 3.1.3.15). Catalysed by histidinol-phosphatase: hisN (ERS450000_05441).
9. L-Histidinol <=> L-Histidinal. L-Histidinol + NAD+ <=> L-Histidinal + NADH + H+ (R03012, EC 1.1.1.23). Catalysed by histidinol dehydrogenase: hisD (ERS450000_02268).
10. L-Histidinal <=> L-Histidine. L-Histidinal + H2O + NAD+ <=> L-Histidine + NADH + H+ (R01163, EC 1.1.1.23). Catalysed by histidinol dehydrogenase: hisD.

## C5 isoprenoid biosynthesis, non-mevalonate pathway (module M00096, complete in this genome)
1. D-Glyceraldehyde 3-phosphate + Pyruvate <=> 1-Deoxy-D-xylulose 5-phosphate. Pyruvate + D-Glyceraldehyde 3-phosphate <=> 1-Deoxy-D-xylulose 5-phosphate + CO2 (R05636, EC 2.2.1.7). Catalysed by 1-deoxy-D-xylulose-5-phosphate synthase: dxs (ERS450000_00159).
2. 1-Deoxy-D-xylulose 5-phosphate <=> 2-C-Methyl-D-erythritol 4-phosphate. 2-C-Methyl-D-erythritol 4-phosphate + NADP+ <=> 1-Deoxy-D-xylulose 5-phosphate + NADPH + H+ (R05688, EC 1.1.1.267). Catalysed by 1-deoxy-D-xylulose-5-phosphate reductoisomerase: dxr (ERS450000_05793).
3. 2-C-Methyl-D-erythritol 4-phosphate <=> 4-(Cytidine 5'-diphospho)-2-C-methyl-D-erythritol. 2-C-Methyl-D-erythritol 4-phosphate + CTP <=> 4-(Cytidine 5'-diphospho)-2-C-methyl-D-erythritol + Diphosphate (R05633, EC 2.7.7.60). Catalysed by 2-C-methyl-D-erythritol 4-phosphate cytidylyltransferase: ispD (ERS450000_03801).
4. 4-(Cytidine 5'-diphospho)-2-C-methyl-D-erythritol <=> 2-Phospho-4-(cytidine 5'-diphospho)-2-C-methyl-D-erythritol. 4-(Cytidine 5'-diphospho)-2-C-methyl-D-erythritol + ATP <=> 2-Phospho-4-(cytidine 5'-diphospho)-2-C-methyl-D-erythritol + ADP (R05634, EC 2.7.1.148). Catalysed by 4-diphosphocytidyl-2-C-methyl-D-erythritol kinase: ispE (ERS450000_05008).
5. 2-Phospho-4-(cytidine 5'-diphospho)-2-C-methyl-D-erythritol <=> 2-C-Methyl-D-erythritol 2,4-cyclodiphosphate. 2-Phospho-4-(cytidine 5'-diphospho)-2-C-methyl-D-erythritol <=> 2-C-Methyl-D-erythritol 2,4-cyclodiphosphate + CMP (R05637, EC 4.6.1.12). Catalysed by 2-C-methyl-D-erythritol 2,4-cyclodiphosphate synthase: ispF (ERS450000_03800).
6. 2-C-Methyl-D-erythritol 2,4-cyclodiphosphate <=> 1-Hydroxy-2-methyl-2-butenyl 4-diphosphate. 2-C-Methyl-D-erythritol 2,4-cyclodiphosphate + 2 Reduced ferredoxin <=> 1-Hydroxy-2-methyl-2-butenyl 4-diphosphate + H2O + 2 Oxidized ferredoxin (R08689, EC 1.17.7.1). Catalysed by (E)-4-hydroxy-3-methylbut-2-enyl-diphosphate synthase: ispG (ERS450000_05795). Alternatively: 1-Hydroxy-2-methyl-2-butenyl 4-diphosphate + H2O + Oxidized flavodoxin <=> 2-C-Methyl-D-erythritol 2,4-cyclodiphosphate + Reduced flavodoxin (R10859, EC 1.17.7.3). Catalysed by (E)-4-hydroxy-3-methylbut-2-enyl-diphosphate synthase: ispG.
7. 1-Hydroxy-2-methyl-2-butenyl 4-diphosphate <=> Isopentenyl diphosphate. 1-Hydroxy-2-methyl-2-butenyl 4-diphosphate + 2 Reduced ferredoxin + 2 H+ <=> Isopentenyl diphosphate + 2 Oxidized ferredoxin + H2O (R05884, EC 1.17.7.4). Catalysed by 4-hydroxy-3-methylbut-2-en-1-yl diphosphate reductase: ispH (ERS450000_05120).
8. Isopentenyl diphosphate <=> Dimethylallyl diphosphate (R01123, EC 5.3.3.2). Catalysed by isopentenyl-diphosphate Delta-isomerase: fni (ERS450000_01888), idi (ERS450000_02131).

## Siroheme biosynthesis, glutamyl-tRNA => siroheme (module M00846, complete in this genome)
1. L-Glutamyl-tRNA(Glu) <=> (S)-4-Amino-5-oxopentanoate. L-Glutamyl-tRNA(Glu) + NADPH + H+ <=> (S)-4-Amino-5-oxopentanoate + tRNA(Glu) + NADP+ (R04109, EC 1.2.1.70). Catalysed by glutamyl-tRNA reductase: hemA (ERS450000_04714).
2. (S)-4-Amino-5-oxopentanoate <=> 5-Aminolevulinate. 5-Aminolevulinate <=> (S)-4-Amino-5-oxopentanoate (R02272, EC 5.4.3.8). Catalysed by glutamate-1-semialdehyde 2,1-aminomutase: hemL (ERS450000_02678), hemL2 (ERS450000_04726).
3. 5-Aminolevulinate <=> Porphobilinogen. 2 5-Aminolevulinate <=> Porphobilinogen + 2 H2O (R00036, EC 4.2.1.24). Catalysed by porphobilinogen synthase: hemB (ERS450000_04718).
4. Porphobilinogen <=> Hydroxymethylbilane. 4 Porphobilinogen + H2O <=> Hydroxymethylbilane + 4 Ammonia (R00084, EC 2.5.1.61). Catalysed by hydroxymethylbilane synthase: hemC (ERS450000_04715).
5. Hydroxymethylbilane <=> Uroporphyrinogen III. Hydroxymethylbilane <=> Uroporphyrinogen III + H2O (R03165, EC 4.2.1.75). Catalysed by uroporphyrinogen-III synthase: ERS450000_05374; uroporphyrinogen III methyltransferase / synthase: cysG_1 (ERS450000_04716).
6. Uroporphyrinogen III <=> Precorrin 2. 2 S-Adenosyl-L-methionine + Uroporphyrinogen III <=> 2 S-Adenosyl-L-homocysteine + Precorrin 2 (R03194, EC 2.1.1.107). Catalysed by uroporphyrin-III C-methyltransferase / precorrin-2 dehydrogenase / sirohydrochlorin ferrochelatase: cysG_2 (ERS450000_05837); uroporphyrinogen III methyltransferase / synthase: cysG_1.
7. Precorrin 2 <=> Sirohydrochlorin. Precorrin 2 + NAD+ <=> Sirohydrochlorin + NADH + H+ (R03947, EC 1.3.1.76). Catalysed by uroporphyrin-III C-methyltransferase / precorrin-2 dehydrogenase / sirohydrochlorin ferrochelatase: cysG_2.
8. Sirohydrochlorin <=> Siroheme. Siroheme + 2 H+ <=> Fe2+ + Sirohydrochlorin (R02864, EC 4.99.1.4). Catalysed by uroporphyrin-III C-methyltransferase / precorrin-2 dehydrogenase / sirohydrochlorin ferrochelatase: cysG_2.

## C5 isoprenoid biosynthesis, mevalonate pathway (module M00095, complete in this genome)
1. Acetyl-CoA <=> Acetoacetyl-CoA. 2 Acetyl-CoA <=> CoA + Acetoacetyl-CoA (R00238, EC 2.3.1.16, 2.3.1.9). Catalysed by acetyl-CoA C-acetyltransferase: paaJ_1 (ERS450000_00635), ERS450000_00735, ERS450000_03036, ERS450000_03710, fadA_2 (ERS450000_03714), paaJ_3 (ERS450000_03749), fadA_3 (ERS450000_03959), fadI_1 (ERS450000_04402), ERS450000_04420, pcaF_3 (ERS450000_05080); acetyl-CoA acyltransferase: fadA_2 (ERS450000_03714), paaJ_3 (ERS450000_03749), fadA_1 (ERS450000_00736), paaJ_2 (ERS450000_02015), thlA (ERS450000_04317), fadI_2 (ERS450000_05322), fadA_4 (ERS450000_05583).
2. Acetoacetyl-CoA + Acetyl-CoA <=> (S)-3-Hydroxy-3-methylglutaryl-CoA. (S)-3-Hydroxy-3-methylglutaryl-CoA + CoA <=> Acetyl-CoA + H2O + Acetoacetyl-CoA (R01978, EC 2.3.3.10). Catalysed by hydroxymethylglutaryl-CoA synthase: pksG (ERS450000_01886).
3. (S)-3-Hydroxy-3-methylglutaryl-CoA <=> (R)-Mevalonate. (R)-Mevalonate + CoA + 2 NADP+ <=> (S)-3-Hydroxy-3-methylglutaryl-CoA + 2 NADPH + 2 H+ (R02082, EC 1.1.1.34). Catalysed by hydroxymethylglutaryl-CoA reductase (NADPH): ERS450000_01887.
4. (R)-Mevalonate <=> (R)-5-Phosphomevalonate. ATP + (R)-Mevalonate <=> ADP + (R)-5-Phosphomevalonate (R02245, EC 2.7.1.36). Catalysed by mevalonate kinase: ERS450000_01891.
5. (R)-5-Phosphomevalonate <=> (R)-5-Diphosphomevalonate. ATP + (R)-5-Phosphomevalonate <=> ADP + (R)-5-Diphosphomevalonate (R03245, EC 2.7.4.2). Catalysed by phosphomevalonate kinase: ERS450000_01889.
6. (R)-5-Diphosphomevalonate <=> Isopentenyl diphosphate. ATP + (R)-5-Diphosphomevalonate <=> ADP + Orthophosphate + Isopentenyl diphosphate + CO2 (R01121, EC 4.1.1.33). Catalysed by diphosphomevalonate decarboxylase: ERS450000_01890.
7. Isopentenyl diphosphate <=> Dimethylallyl diphosphate. Reaction R01123 (fni, idi), as in step 8 of module M00096.

## Glyoxylate cycle (module M00012, complete in this genome)
1. Acetyl-CoA + Oxaloacetate <=> Citrate. Citrate + CoA <=> Acetyl-CoA + H2O + Oxaloacetate (R00351, EC 2.3.3.1, 2.3.3.5). Catalysed by citrate synthase: citA (ERS450000_03449), gltA2 (ERS450000_03451); 2-methylcitrate synthase: gltA (ERS450000_04900).
2. Citrate <=> cis-Aconitate. Citrate <=> cis-Aconitate + H2O (R01325, EC 4.2.1.3). Catalysed by aconitate hydratase A / 2-methylisocitrate dehydratase: acnA (ERS450000_00565).
3. cis-Aconitate <=> Isocitrate. Isocitrate <=> cis-Aconitate + H2O (R01900, EC 4.2.1.3). Catalysed by aconitate hydratase A / 2-methylisocitrate dehydratase: acnA.
4. Isocitrate <=> Glyoxylate. Isocitrate <=> Succinate + Glyoxylate (R00479, EC 4.1.3.1). Catalysed by isocitrate/methylisocitrate lyase: aceA (ERS450000_04652).
5. Acetyl-CoA + Glyoxylate <=> (S)-Malate. (S)-Malate + CoA <=> Acetyl-CoA + H2O + Glyoxylate (R00472, EC 2.3.3.9). Catalysed by malate synthase: glcB (ERS450000_01593).
6. (S)-Malate <=> Oxaloacetate. (S)-Malate + NAD+ <=> Oxaloacetate + NADH + H+ (R00342, EC 1.1.1.37). Catalysed by malate dehydrogenase: mdh (ERS450000_00391).

## Threonine biosynthesis, aspartate => homoserine => threonine (module M00018, complete in this genome)
1. L-Aspartate <=> 4-Phospho-L-aspartate. ATP + L-Aspartate <=> ADP + 4-Phospho-L-aspartate (R00480, EC 2.7.2.4). Catalysed by aspartate kinase: lysC (ERS450000_03925).
2. 4-Phospho-L-aspartate <=> L-Aspartate 4-semialdehyde. L-Aspartate 4-semialdehyde + Orthophosphate + NADP+ <=> 4-Phospho-L-aspartate + NADPH + H+ (R02291, EC 1.2.1.11). Catalysed by aspartate-semialdehyde dehydrogenase: asd (ERS450000_03924).
3. L-Aspartate 4-semialdehyde <=> L-Homoserine. L-Homoserine + NAD+ <=> L-Aspartate 4-semialdehyde + NADH + H+ (R01773, EC 1.1.1.3). Catalysed by homoserine dehydrogenase: hom (ERS450000_03063). Alternatively: L-Homoserine + NADP+ <=> L-Aspartate 4-semialdehyde + NADPH + H+ (R01775, EC 1.1.1.3). Catalysed by homoserine dehydrogenase: hom.
4. L-Homoserine <=> O-Phospho-L-homoserine. ATP + L-Homoserine <=> ADP + O-Phospho-L-homoserine (R01771, EC 2.7.1.39). Catalysed by homoserine kinase: thrB (ERS450000_03061).
5. O-Phospho-L-homoserine <=> L-Threonine. O-Phospho-L-homoserine + H2O <=> L-Threonine + Orthophosphate (R01466, EC 4.2.3.1). Catalysed by threonine synthase: thrC (ERS450000_03062).

## Lycopene biosynthesis, geranylgeranyl-PP => lycopene (module M00097, complete in this genome)
1. Geranylgeranyl diphosphate <=> Prephytoene diphosphate. 2 Geranylgeranyl diphosphate <=> Diphosphate + Prephytoene diphosphate (R02065, EC 2.5.1.32). Catalysed by 15-cis-phytoene synthase: crtM_1 (ERS450000_02379), crtM_2 (ERS450000_05520).
2. Prephytoene diphosphate <=> 15-cis-Phytoene. Prephytoene diphosphate <=> Diphosphate + 15-cis-Phytoene (R04218, EC 2.5.1.32). Catalysed by 15-cis-phytoene synthase: crtM_1, crtM_2.
3. 15-cis-Phytoene <=> 15,9'-dicis-Phytofluene. Reaction R09653.
4. 15,9'-dicis-Phytofluene <=> 9,15,9'-tricis-zeta-Carotene. Reaction R09654.
5. 9,15,9'-tricis-zeta-Carotene <=> 9,9'-dicis-zeta-Carotene. Reaction R09655.
6. 9,9'-dicis-zeta-Carotene <=> 7,9,9'-tricis-Neurosporene. Reaction R09656.
7. 7,9,9'-tricis-Neurosporene <=> 7,9,7',9'-tetracis-Lycopene. Reaction R09658.
8. 7,9,7',9'-tetracis-Lycopene <=> Lycopene. Reaction R07512.
9. From the product of step 2: 15-cis-Phytoene <=> all-trans-Phytofluene. 15-cis-Phytoene + Acceptor <=> all-trans-Phytofluene + Reduced acceptor (R09692, EC 1.3.99.28, 1.3.99.29, 1.3.99.31). Catalysed by phytoene desaturase: crtN_1 (ERS450000_02377), crtN_2 (ERS450000_05519).
10. all-trans-Phytofluene <=> all-trans-zeta-Carotene. all-trans-Phytofluene + Acceptor <=> all-trans-zeta-Carotene + Reduced acceptor (R04787, EC 1.3.99.28, 1.3.99.29, 1.3.99.31). Catalysed by phytoene desaturase: crtN_1, crtN_2.
11. all-trans-zeta-Carotene <=> all-trans-Neurosporene. all-trans-zeta-Carotene + Reduced acceptor + Oxygen <=> all-trans-Neurosporene + 2 H2O + Acceptor (R04798, EC 1.3.99.26, 1.3.99.28, 1.3.99.31). Catalysed by phytoene desaturase: crtN_1, crtN_2.
12. all-trans-Neurosporene <=> Lycopene. all-trans-Neurosporene + Reduced acceptor + Oxygen <=> Lycopene + Acceptor + 2 H2O (R04800, EC 1.3.99.26, 1.3.99.31). Catalysed by phytoene desaturase: crtN_1, crtN_2.

## Pantothenate biosynthesis, valine/L-aspartate => pantothenate (module M00119, complete in this genome)
1. L-Valine <=> 3-Methyl-2-oxobutanoic acid. Reaction R01214 (ilvE_1, ilvE_2), as in step 5 of module M00019.
2. 3-Methyl-2-oxobutanoic acid <=> 2-Dehydropantoate. 5,10-Methylenetetrahydrofolate + 3-Methyl-2-oxobutanoic acid + H2O <=> Tetrahydrofolate + 2-Dehydropantoate (R01226, EC 2.1.2.11). Catalysed by 3-methyl-2-oxobutanoate hydroxymethyltransferase: panB (ERS450000_02502).
3. 2-Dehydropantoate <=> (R)-Pantoate. (R)-Pantoate + NADP+ <=> 2-Dehydropantoate + NADPH + H+ (R02472, EC 1.1.1.169). Catalysed by 2-dehydropantoate 2-reductase: panE (ERS450000_00908).
4. New starting compound: L-Aspartate <=> beta-Alanine. L-Aspartate <=> beta-Alanine + CO2 (R00489, EC 4.1.1.11, 4.1.1.15). Catalysed by aspartate 1-decarboxylase: panD (ERS450000_03829); glutamate decarboxylase: gadB (ERS450000_00509).
5. (R)-Pantoate + beta-Alanine <=> Pantothenate. ATP + (R)-Pantoate + beta-Alanine <=> AMP + Diphosphate + Pantothenate (R02473, EC 6.3.2.1). Catalysed by pantoate--beta-alanine ligase: panC (ERS450000_03830).

## Leucine biosynthesis, 2-oxoisovalerate => 2-oxoisocaproate (module M00432, complete in this genome)
1. 3-Methyl-2-oxobutanoic acid + Acetyl-CoA <=> alpha-Isopropylmalate. alpha-Isopropylmalate + CoA <=> Acetyl-CoA + 3-Methyl-2-oxobutanoic acid + H2O (R01213, EC 2.3.3.13). Catalysed by 2-isopropylmalate synthase: leuA_1 (ERS450000_01025), leuA_2 (ERS450000_03936).
2. alpha-Isopropylmalate <=> (2R,3S)-3-Isopropylmalate. alpha-Isopropylmalate <=> 2-Isopropylmaleate + H2O (R03968, EC 4.2.1.33). Catalysed by 3-isopropylmalate/(R)-2-methylmalate dehydratase large subunit: leuC (ERS450000_05703); 3-isopropylmalate/(R)-2-methylmalate dehydratase small subunit: leuD (ERS450000_05704). Then: (2R,3S)-3-Isopropylmalate <=> 2-Isopropylmaleate + H2O (R04001, EC 4.2.1.33). Catalysed by 3-isopropylmalate/(R)-2-methylmalate dehydratase large subunit: leuC; 3-isopropylmalate/(R)-2-methylmalate dehydratase small subunit: leuD.
3. (2R,3S)-3-Isopropylmalate => 4-Methyl-2-oxopentanoate. (2R,3S)-3-Isopropylmalate + NAD+ <=> (2S)-2-Isopropyl-3-oxosuccinate + NADH + H+ (R04426, EC 1.1.1.85). Catalysed by 3-isopropylmalate dehydrogenase: leuB_1 (ERS450000_02233), leuB_2 (ERS450000_05693). Then: 4-Methyl-2-oxopentanoate + CO2 <=> (2S)-2-Isopropyl-3-oxosuccinate (R01652). Non-enzymatic.

## dTDP-L-Rha biosynthesis, Glc-1P => dTDP-L-Rha (module M00793, complete in this genome)
1. D-Glucose 1-phosphate <=> dTDP-glucose. dTTP + D-Glucose 1-phosphate <=> Diphosphate + dTDP-glucose (R02328, EC 2.7.7.24). Catalysed by glucose-1-phosphate thymidylyltransferase: rmlA (ERS450000_04031).
2. dTDP-glucose <=> dTDP-4-oxo-6-deoxy-D-glucose. dTDP-glucose <=> dTDP-4-oxo-6-deoxy-D-glucose + H2O (R06513, EC 4.2.1.46). Catalysed by dTDP-glucose 4,6-dehydratase: rmlB (ERS450000_04028).
3. dTDP-4-oxo-6-deoxy-D-glucose <=> dTDP-4-dehydro-beta-L-rhamnose (R06514, EC 5.1.3.13). Catalysed by dTDP-4-dehydrorhamnose 3,5-epimerase: rmlC (ERS450000_04032).
4. dTDP-4-dehydro-beta-L-rhamnose <=> dTDP-L-rhamnose. dTDP-L-rhamnose + NADP+ <=> dTDP-4-dehydro-beta-L-rhamnose + NADPH + H+ (R02777, EC 1.1.1.133). Catalysed by dTDP-4-dehydrorhamnose reductase: rmlD (ERS450000_05290).

## C10-C20 isoprenoid biosynthesis, bacteria (module M00364, complete in this genome)
1. Dimethylallyl diphosphate + Isopentenyl diphosphate <=> Geranyl diphosphate. Dimethylallyl diphosphate + Isopentenyl diphosphate <=> Diphosphate + Geranyl diphosphate (R01658, EC 2.5.1.1). Catalysed by geranylgeranyl diphosphate synthase, type I: ispB_2 (ERS450000_02375), ERS450000_05518.
2. Geranyl diphosphate + Isopentenyl diphosphate <=> trans,trans-Farnesyl diphosphate. Geranyl diphosphate + Isopentenyl diphosphate <=> Diphosphate + trans,trans-Farnesyl diphosphate (R02003, EC 2.5.1.10). Catalysed by geranylgeranyl diphosphate synthase, type I: ispB_2, ERS450000_05518.
3. trans,trans-Farnesyl diphosphate + Isopentenyl diphosphate <=> Geranylgeranyl diphosphate. trans,trans-Farnesyl diphosphate + Isopentenyl diphosphate <=> Diphosphate + Geranylgeranyl diphosphate (R02061, EC 2.5.1.29). Catalysed by geranylgeranyl diphosphate synthase, type I: ispB_2, ERS450000_05518.

## PQS (Pseudomonas quinolone signal) degradation, HHQ => PQS => anthranilate (module M01066, complete in this genome)
1. 2-Heptyl-4(1H)-quinolone <=> 2-Heptyl-3-hydroxy-quinolone. 2-Heptyl-4(1H)-quinolone + NADH + H+ + Oxygen <=> 2-Heptyl-3-hydroxy-quinolone + NAD+ + H2O (R10467, EC 1.14.13.182). Catalysed by 2-heptyl-3-hydroxy-4(1H)-quinolone synthase: xlnD_2 (ERS450000_04663).
2. 2-Heptyl-3-hydroxy-quinolone => N-Octanoylanthranilate. Reaction R13727.
3. N-Octanoylanthranilate => Anthranilate. N-Octanoylanthranilate + H2O <=> Anthranilate + Octanoic acid (R13728, EC 3.5.1.-). Catalysed by N-octanoylanthranilate hydrolase: pnbA_1 (ERS450000_04662).

## Heme biosynthesis, plants and bacteria, glutamate => heme (module M00121, partly present)
1. L-Glutamate <=> L-Glutamyl-tRNA(Glu). tRNA(Glu) + L-Glutamate + ATP <=> L-Glutamyl-tRNA(Glu) + Diphosphate + AMP (R05578, EC 6.1.1.17). Catalysed by glutamyl-tRNA synthetase: gluQ (ERS450000_03978), gltX (ERS450000_05697).
2. L-Glutamyl-tRNA(Glu) <=> (S)-4-Amino-5-oxopentanoate. Reaction R04109 (hemA), as in step 1 of module M00846.
3. (S)-4-Amino-5-oxopentanoate <=> 5-Aminolevulinate. Reaction R02272 (hemL, hemL2), as in step 2 of module M00846.
4. 5-Aminolevulinate <=> Porphobilinogen. Reaction R00036 (hemB), as in step 3 of module M00846.
5. Porphobilinogen <=> Hydroxymethylbilane. Reaction R00084 (hemC), as in step 4 of module M00846.
6. Hydroxymethylbilane <=> Uroporphyrinogen III. Reaction R03165 (ERS450000_05374, cysG_1), as in step 5 of module M00846.
7. Uroporphyrinogen III <=> Coproporphyrinogen III. Uroporphyrinogen III <=> Coproporphyrinogen III + 4 CO2 (R03197, EC 4.1.1.37). Catalysed by uroporphyrinogen decarboxylase: hemE (ERS450000_00162).
8. Coproporphyrinogen III <=> Protoporphyrinogen IX. Reaction R03220 or R06895.
9. Protoporphyrinogen IX <=> Protoporphyrin. Protoporphyrinogen IX + 3 Oxygen <=> Protoporphyrin + 3 Hydrogen peroxide (R03222, EC 1.3.3.4). Catalysed by protoporphyrinogen/coproporphyrinogen III oxidase: hemY_1 (ERS450000_00163).
10. Protoporphyrin <=> Heme. Protoporphyrin + Fe2+ <=> Heme + 2 H+ (R00310, EC 4.98.1.1). Catalysed by protoporphyrin/coproporphyrin ferrochelatase: hemH (ERS450000_00573).

## Menaquinone biosynthesis, chorismate (+ polyprenyl-PP) => menaquinol (module M00116, partly present)
1. Chorismate <=> Isochorismate (R01717, EC 5.4.4.2). Catalysed by isochorismate synthase: dhbC (ERS450000_04394).
2. Isochorismate <=> 2-Succinyl-5-enolpyruvyl-6-hydroxy-3-cyclohexene-1-carboxylate. Isochorismate + 2-Oxoglutarate <=> 2-Succinyl-5-enolpyruvyl-6-hydroxy-3-cyclohexene-1-carboxylate + CO2 (R08165, EC 2.2.1.9). Catalysed by 2-succinyl-5-enolpyruvyl-6-hydroxy-3-cyclohexene-1-carboxylate synthase: menD (ERS450000_04754).
3. 2-Succinyl-5-enolpyruvyl-6-hydroxy-3-cyclohexene-1-carboxylate <=> (1R,6R)-6-Hydroxy-2-succinylcyclohexa-2,4-diene-1-carboxylate. Reaction R08166.
4. (1R,6R)-6-Hydroxy-2-succinylcyclohexa-2,4-diene-1-carboxylate <=> 2-Succinylbenzoate. 2-Succinylbenzoate + H2O <=> (1R,6R)-6-Hydroxy-2-succinylcyclohexa-2,4-diene-1-carboxylate (R04031, EC 4.2.1.113). Catalysed by o-succinylbenzoate synthase: catB (ERS450000_04316).
5. 2-Succinylbenzoate <=> 2-Succinylbenzoyl-CoA. ATP + 2-Succinylbenzoate + CoA <=> AMP + Diphosphate + 2-Succinylbenzoyl-CoA (R04030, EC 6.2.1.26). Catalysed by o-succinylbenzoate---CoA ligase: menE_2 (ERS450000_04745).
6. 2-Succinylbenzoyl-CoA <=> 1,4-Dihydroxy-2-naphthoyl-CoA. 2-Succinylbenzoyl-CoA <=> 1,4-Dihydroxy-2-naphthoyl-CoA + H2O (R07263, EC 4.1.3.36). Catalysed by naphthoate synthase: menB_3 (ERS450000_04749).
7. 1,4-Dihydroxy-2-naphthoyl-CoA <=> 1,4-Dihydroxy-2-naphthoate. 1,4-Dihydroxy-2-naphthoyl-CoA + H2O <=> 1,4-Dihydroxy-2-naphthoate + CoA (R07262, EC 3.1.2.28). Catalysed by 1,4-dihydroxy-2-naphthoyl-CoA hydrolase: ERS450000_01572.
8. 1,4-Dihydroxy-2-naphthoate + all-trans-Polyprenyl diphosphate <=> Demethylmenaquinol. all-trans-Polyprenyl diphosphate + 1,4-Dihydroxy-2-naphthoate <=> Demethylmenaquinol + Diphosphate + CO2 (R10757, EC 2.5.1.74). Catalysed by 1,4-dihydroxy-2-naphthoate polyprenyltransferase: menA (ERS450000_04740).
9. Demethylmenaquinol <=> Menaquinol. Demethylmenaquinol + S-Adenosyl-L-methionine <=> Menaquinol + S-Adenosyl-L-homocysteine (R09736, EC 2.1.1.163). Catalysed by demethylmenaquinone methyltransferase / 2-methoxy-6-polyprenyl-1,4-benzoquinol methylase: ubiE_6 (ERS450000_04759).

## Lysine biosynthesis, DAP aminotransferase pathway, aspartate => lysine (module M00527, partly present)
1. L-Aspartate <=> 4-Phospho-L-aspartate. Reaction R00480 (lysC), as in step 1 of module M00018.
2. 4-Phospho-L-aspartate <=> L-Aspartate 4-semialdehyde. Reaction R02291 (asd), as in step 2 of module M00018.
3. L-Aspartate 4-semialdehyde <=> (2S,4S)-4-Hydroxy-2,3,4,5-tetrahydrodipicolinate. L-Aspartate 4-semialdehyde + Pyruvate <=> (2S,4S)-4-Hydroxy-2,3,4,5-tetrahydrodipicolinate + H2O (R10147, EC 4.3.3.7). Catalysed by 4-hydroxy-tetrahydrodipicolinate synthase: dapA_1 (ERS450000_00025), mosA_2 (ERS450000_01027), dapA_2 (ERS450000_01425).
4. (2S,4S)-4-Hydroxy-2,3,4,5-tetrahydrodipicolinate <=> 2,3,4,5-Tetrahydrodipicolinate. 2,3,4,5-Tetrahydrodipicolinate + NAD+ + H2O <=> (2S,4S)-4-Hydroxy-2,3,4,5-tetrahydrodipicolinate + NADH + H+ (R04198, EC 1.17.1.8). Catalysed by 4-hydroxy-tetrahydrodipicolinate reductase: dapB (ERS450000_00017), ERS450000_02932. Alternatively: 2,3,4,5-Tetrahydrodipicolinate + NADP+ + H2O <=> (2S,4S)-4-Hydroxy-2,3,4,5-tetrahydrodipicolinate + NADPH + H+ (R04199, EC 1.17.1.8). Catalysed by 4-hydroxy-tetrahydrodipicolinate reductase: dapB, ERS450000_02932.
5. 2,3,4,5-Tetrahydrodipicolinate <=> LL-2,6-Diaminoheptanedioate. Reaction R07613.
6. LL-2,6-Diaminoheptanedioate <=> meso-2,6-Diaminoheptanedioate (R02735, EC 5.1.1.7). Catalysed by diaminopimelate epimerase: dapF (ERS450000_00069).
7. meso-2,6-Diaminoheptanedioate <=> L-Lysine. meso-2,6-Diaminoheptanedioate <=> L-Lysine + CO2 (R00451, EC 4.1.1.20). Catalysed by diaminopimelate decarboxylase: lysA_1 (ERS450000_01531), lysA_2 (ERS450000_03064), lysA_3 (ERS450000_05047).

## Shikimate pathway, phosphoenolpyruvate + erythrose-4P => chorismate (module M00022, partly present)
1. Phosphoenolpyruvate + D-Erythrose 4-phosphate <=> 2-Dehydro-3-deoxy-D-arabino-heptonate 7-phosphate. Phosphoenolpyruvate + D-Erythrose 4-phosphate + H2O <=> 2-Dehydro-3-deoxy-D-arabino-heptonate 7-phosphate + Orthophosphate (R01826, EC 2.5.1.54). Catalysed by 3-deoxy-7-phosphoheptulonate synthase: aroG_1 (ERS450000_02382), aroG_2 (ERS450000_03584).
2. 2-Dehydro-3-deoxy-D-arabino-heptonate 7-phosphate <=> 3-Dehydroquinate. 2-Dehydro-3-deoxy-D-arabino-heptonate 7-phosphate <=> 3-Dehydroquinate + Orthophosphate (R03083, EC 4.2.3.4). Catalysed by 3-dehydroquinate synthase: aroB (ERS450000_00417); shikimate kinase / 3-dehydroquinate synthase: aroK (ERS450000_00418).
3. 3-Dehydroquinate <=> 3-Dehydroshikimate. 3-Dehydroquinate <=> 3-Dehydroshikimate + H2O (R03084, EC 4.2.1.10). Catalysed by 3-dehydroquinate dehydratase II: aroQ (ERS450000_04361).
4. 3-Dehydroshikimate <=> Shikimate. Reaction R02413.
5. Shikimate <=> Shikimate 3-phosphate. ATP + Shikimate <=> ADP + Shikimate 3-phosphate (R02412, EC 2.7.1.71). Catalysed by shikimate kinase / 3-dehydroquinate synthase: aroK.
6. Shikimate 3-phosphate <=> 5-O-(1-Carboxyvinyl)-3-phosphoshikimate. Phosphoenolpyruvate + Shikimate 3-phosphate <=> Orthophosphate + 5-O-(1-Carboxyvinyl)-3-phosphoshikimate (R03460, EC 2.5.1.19). Catalysed by 3-phosphoshikimate 1-carboxyvinyltransferase: aroA (ERS450000_05344).
7. 5-O-(1-Carboxyvinyl)-3-phosphoshikimate <=> Chorismate. 5-O-(1-Carboxyvinyl)-3-phosphoshikimate <=> Chorismate + Orthophosphate (R01714, EC 4.2.3.5). Catalysed by chorismate synthase: aroC (ERS450000_00419).

## Tryptophan biosynthesis, chorismate => tryptophan (module M00023, partly present)
1. Chorismate <=> Anthranilate. Chorismate + Ammonia <=> Anthranilate + Pyruvate + H2O (R00985, EC 4.1.3.27). Catalysed by anthranilate synthase component I: trpE (ERS450000_02255). Alternatively: Chorismate + L-Glutamine <=> Anthranilate + Pyruvate + L-Glutamate (R00986, EC 4.1.3.27). Catalysed by anthranilate synthase component I: trpE.
2. Anthranilate <=> N-(5-Phospho-D-ribosyl)anthranilate. N-(5-Phospho-D-ribosyl)anthranilate + Diphosphate <=> Anthranilate + 5-Phospho-alpha-D-ribose 1-diphosphate (R01073, EC 2.4.2.18). Catalysed by anthranilate phosphoribosyltransferase: trpD (ERS450000_02390).
3. N-(5-Phospho-D-ribosyl)anthranilate <=> 1-(2-Carboxyphenylamino)-1-deoxy-D-ribulose 5-phosphate (R03509, EC 5.3.1.24). Catalysed by phosphoribosyl isomerase A: priA_2.
4. 1-(2-Carboxyphenylamino)-1-deoxy-D-ribulose 5-phosphate <=> Indoleglycerol phosphate. 1-(2-Carboxyphenylamino)-1-deoxy-D-ribulose 5-phosphate <=> Indoleglycerol phosphate + CO2 + H2O (R03508, EC 4.1.1.48). Catalysed by indole-3-glycerol phosphate synthase: trpC (ERS450000_02253).
5. Indoleglycerol phosphate <=> L-Tryptophan. L-Serine + Indoleglycerol phosphate <=> L-Tryptophan + D-Glyceraldehyde 3-phosphate + H2O (R02722, EC 4.2.1.20). Catalysed by tryptophan synthase alpha chain: trpA (ERS450000_02251); tryptophan synthase beta chain: trpB (ERS450000_02252).

## Riboflavin biosynthesis, plants and bacteria, GTP => riboflavin/FMN/FAD (module M00125, partly present)
1. GTP <=> 2,5-Diamino-6-(5-phospho-D-ribosylamino)pyrimidin-4(3H)-one. GTP + 4 H2O <=> Formate + 2,5-Diamino-6-(5-phospho-D-ribosylamino)pyrimidin-4(3H)-one + 2 Orthophosphate (R00425, EC 3.5.4.25). Catalysed by GTP cyclohydrolase II: ribA (ERS450000_01181); 3,4-dihydroxy 2-butanone 4-phosphate synthase / GTP cyclohydrolase II: ribBA (ERS450000_00456).
2. 2,5-Diamino-6-(5-phospho-D-ribosylamino)pyrimidin-4(3H)-one <=> 5-Amino-6-(5'-phosphoribosylamino)uracil. Reaction R03459.
3. 5-Amino-6-(5'-phosphoribosylamino)uracil <=> 5-Amino-6-(5'-phospho-D-ribitylamino)uracil. Reaction R03458.
4. 5-Amino-6-(5'-phospho-D-ribitylamino)uracil <=> 5-Amino-6-(1-D-ribitylamino)uracil. Reaction R07280.
5. New starting compound: D-Ribulose 5-phosphate <=> L-3,4-Dihydroxybutan-2-one 4-phosphate. D-Ribulose 5-phosphate <=> L-3,4-Dihydroxybutan-2-one 4-phosphate + Formate (R07281, EC 4.1.99.12). Catalysed by 3,4-dihydroxy 2-butanone 4-phosphate synthase / GTP cyclohydrolase II: ribBA.
6. 5-Amino-6-(1-D-ribitylamino)uracil + L-3,4-Dihydroxybutan-2-one 4-phosphate <=> 6,7-Dimethyl-8-(D-ribityl)lumazine. 5-Amino-6-(1-D-ribitylamino)uracil + L-3,4-Dihydroxybutan-2-one 4-phosphate <=> 6,7-Dimethyl-8-(D-ribityl)lumazine + 2 H2O + Orthophosphate (R04457, EC 2.5.1.78). Catalysed by 6,7-dimethyl-8-ribityllumazine synthase: ribH (ERS450000_00457), ribH2 (ERS450000_02489).
7. 6,7-Dimethyl-8-(D-ribityl)lumazine <=> Riboflavin. 2 6,7-Dimethyl-8-(D-ribityl)lumazine <=> Riboflavin + 5-Amino-6-(1-D-ribitylamino)uracil (R00066, EC 2.5.1.9). Catalysed by riboflavin synthase: ribE (ERS450000_00455).
8. Riboflavin <=> FMN. ATP + Riboflavin <=> ADP + FMN (R00549, EC 2.7.1.26). Catalysed by riboflavin kinase / FMN adenylyltransferase: ribF (ERS450000_00007).
9. FMN <=> FAD. ATP + FMN <=> Diphosphate + FAD (R00161, EC 2.7.7.2). Catalysed by riboflavin kinase / FMN adenylyltransferase: ribF.

## Trehalose biosynthesis, D-glucose-1P => trehalose (module M00565, partly present)
1. D-Glucose 1-phosphate <=> ADP-glucose. ATP + D-Glucose 1-phosphate <=> Diphosphate + ADP-glucose (R00948, EC 2.7.7.27). Catalysed by glucose-1-phosphate adenylyltransferase: glgC_1 (ERS450000_05203).
